One subsystem of lgmncmodiMM904_NADcorrected_1127_MTHFDi (tlawrence3/Tasmanian-Devil), a genome-scale metabolic model of Saccharomyces cerevisiae S288C: 20 reactions and 22 genes.
The model file names no subsystems; reactions are grouped by the subsystem or pathway that their identifiers have in BiGG, VMH, KEGG or MetaCyc, so a group may be only a fragment of its pathway.

- S 2 5 Amino 1 5 phospho D ribosyl imidazole 4 carboxamidosuccinate <-> 5 Amino 1 5 Phospho D ribosyl imidazole 4 carboxamide + Fumarate in the cytosol. Adenylosuccinate lyase (EC 4.3.2.2), encoded by ADE13 [YLR359W].
- 10_Formyltetrahydrofolate + 5 Amino 1 5 Phospho D ribosyl imidazole 4 carboxamide <-> 5 Formamido 1 5 phospho D ribosyl imidazole 4 carboxamide + 5 6 7 8 Tetrahydrofolate in the cytosol. Phosphoribosylaminoimidazolecarboxamide formyltransferase (EC 2.1.2.3), encoded by ADE16 [YLR028C] or ADE17 [YMR120C].
- IMP <-> 5 Formamido 1 5 phospho D ribosyl imidazole 4 carboxamide in the cytosol. IMP cyclohydrolase (EC 2.1.2.3, 3.5.4.10), encoded by ADE16 [YLR028C] or ADE17 [YMR120C].
- N6 1 2 Dicarboxyethyl AMP <-> AMP + Fumarate in the cytosol. Adenylsuccinate lyase (EC 4.3.2.2), encoded by ADE13 [YLR359W].
- S Dihydroorotate + Fumarate -> Orotate + Succinate in the cytosol. Fumarate dependent DHORD (EC 1.3.98.1), encoded by URA1 [YKL216W].
- Orotidine 5 phosphate <-> Orotate + 5 Phospho alpha D ribose 1 diphosphate in the cytosol. Orotate phosphoribosyltransferase (EC 2.4.2.10), encoded by URA5 [YML106W] or URA10 [YMR271C].
- L_Glutamine + 5 Phospho alpha D ribose 1 diphosphate -> L_Glutamate + 5 Phospho beta D ribosylamine in the cytosol. Glutamine phosphoribosyldiphosphate amidotransferase (EC 2.4.2.14), encoded by ADE4 [YMR300C].
- Glycine + 5 Phospho beta D ribosylamine <-> N1 5 Phospho D ribosyl glycinamide in the cytosol. Phosphoribosylglycinamide synthase (EC 6.3.4.13), encoded by ADE57 [YGL234W].
- L_Aspartate + IMP -> N6 1 2 Dicarboxyethyl AMP in the cytosol. Adenylosuccinate synthase (EC 6.3.4.4), encoded by ADE12 [YNL220W].
- L_Aspartate + Carbamoyl_phosphate -> N Carbamoyl L aspartate in the cytosol. Aspartate carbamoyltransferase (EC 2.1.3.2), encoded by URA2 [YJL130C].
- S Dihydroorotate <-> N Carbamoyl L aspartate in the cytosol. Dihydroorotase (EC 3.5.2.3), encoded by URA4 [YLR420W] or URA2 [YJL130C].
- 2 AMP -> P1 P4 Bis 5 adenosyl tetraphosphate in the cytosol. ATP adenylyltransferase (EC 2.7.7.53), encoded by APA2 [YDR530C].
- S Dihydroorotate [cytosol] + Ubiquinone_6 [mitochondrion] -> Orotate [cytosol] + Ubiquinol_6 [mitochondrion]. Dihydoorotic acid  ubiquinone 6   irreversible (EC 1.3.3.1), encoded by URA1 [YKL216W].
- S Dihydroorotate -> Orotate in the cytosol. Dihydoorotic acid dehydrogenase  irreversible (EC 1.3.99.11), encoded by URA1 [YKL216W].
- IMP -> Xanthosine 5 phosphate in the cytosol. IMP dehydrogenase (EC 1.1.1.205), encoded by IMD2 [YHR216W] or IMD3 [YLR432W] or YAR075W or IMD4 [YML056C] or YAR073W.
- L_Glutamine + Xanthosine 5 phosphate -> L_Glutamate + GMP in the cytosol. GMP synthase (EC 6.3.5.2), encoded by GUA1 [YMR217W].
- Orotidine 5 phosphate -> CO2 + UMP in the cytosol. Orotidine-5'-phosphate decarboxylase (EC 4.1.1.23), encoded by URA3 [YEL021W].
- L_Glutamine + UMP -> CMP + L_Glutamate in the cytosol. CTP synthase (glutamine) (EC 6.3.4.2), encoded by URA7 [YBL039C] or URA8 [YJR103W].
- N2 Formyl N1 5 phospho D ribosyl glycinamide + L_Glutamine -> 2 Formamido N1 5 phospho D ribosyl acetamidine + L_Glutamate in the cytosol. Phosphoribosylformylglycinamidine synthase (EC 6.3.5.3), encoded by ADE6 [YGR061C].
- 2 Formamido N1 5 phospho D ribosyl acetamidine -> 5 amino 1 5 phospho D ribosyl imidazole in the cytosol. Phosphoribosylaminoimidazole synthase (EC 6.3.3.1), encoded by ADE57 [YGL234W].

Subsystem: Purine and Pyrimidine Biosynthesis